AGORA2 Helicobacter pylori Rif1: Vitamin B6 metabolism
Organism: Helicobacter pylori Rif1
10 reactions and 9 genes.
Reactions are grouped by the subsystem they have in other AGORA2 strains.

1. Pyridoxine biosynthesis glutamine amidotransferase, EC 2.4.2.-
   Glyceraldehyde 3-phosphate + L-glutamine + D-ribulose 5-phosphate(2-) => L-glutamate + 3 H2O + H+ + phosphate + Pyridoxal 5-phosphate  (cytoplasm)

2. O-Phospho-4-hydroxy-L-threonine:2-oxoglutarate aminotransferase, EC 2.6.1.52
   L-glutamate + 2-Oxo-3-hydroxy-4-phosphobutanoate <=> 2-Oxoglutarate + O-Phospho-4-hydroxy-L-threonine  (cytoplasm)
   Genes: 1234365.3.767.peg

3. 4-Hydroxy-L-threonine synthase, EC 4.2.3.1
   H2O + O-Phospho-4-hydroxy-L-threonine => 4-Hydroxy-L-threonine + phosphate  (cytoplasm)
   Genes: WP_001117321.1 or C695_RS00520

4. NAD-dependent threonine 4-phosphate dehydrogenase, EC 1.1.1.262
   NAD+ + O-Phospho-4-hydroxy-L-threonine <=> 2-Amino-3-oxo-4-phosphonooxybutyrate + H+ + NADH  (cytoplasm)
   Genes: 1234365.3.1679_6.peg

5. 4-hydroxythreonine-4-phosphate dehydrogenase, EC 1.1.1.262
   2-Amino-3-oxo-4-phosphonooxybutyrate + H+ => 3-Amino-2-oxopropyl phosphate + CO2  (cytoplasm)
   Genes: WP_001075036.1 or C695_RS08145

6. pyridoxine 5-phosphate synthase, EC 2.6.99.2
   3-Amino-2-oxopropyl phosphate + 1-deoxy-D-xylulose 5-phosphate => 2 H2O + H+ + Pyridoxine 5-phosphate + phosphate  (cytoplasm)
   Genes: 1234365.3.1678.peg

7. 4-(phosphonooxy)threonine:NAD oxidoreductase
   NAD+ + O-Phospho-4-hydroxy-L-threonine <=> 3-Amino-2-oxopropyl phosphate + CO2 + NADH  (cytoplasm)
   Genes: WP_001075036.1 or C695_RS08145

8. Pyridoxamine Kinase, EC 2.7.1.35
   ATP + Pyridoxamine => ADP + H+ + Pyridoxamine 5-phosphate  (cytoplasm)
   Genes: WP_000261726.1 or C695_RS05395

9. Pyridoxal Kinase, EC 2.7.1.35
   ATP + Pyridoxal => ADP + H+ + Pyridoxal 5-phosphate  (cytoplasm)
   Genes: WP_000261726.1 or C695_RS05395

10. Pyridoxine Kinase, EC 2.7.1.35
   ATP + Pyridoxine => ADP + H+ + Pyridoxine 5-phosphate  (cytoplasm)
   Genes: WP_000261726.1 or C695_RS05395

Genes: WP_001117321.1, C695_RS00520, WP_001075036.1, C695_RS08145, 1234365.3.767.peg, 1234365.3.1678.peg, 1234365.3.1679_6.peg, WP_000261726.1, C695_RS05395